One subsystem of Path2Models BMID000000141890, a genome-scale metabolic model of Bacillus pseudofirmus (strain OF4): 4 reactions and 3 genes.
The model assigns no subsystems; reactions are grouped by the KEGG pathway of their KEGG reaction, so a group may be only a fragment of its pathway. Arrows are two-way because the pipeline did not curate directions.

1. R08034, EC 1.12.7.2, 1.12.99.6, 1.2.7.1, 1.2.7.4, 1.2.99.2, 2.1.1.245
   2,4-Diamino-6-nitrotoluene <-> 2,4-Diamino-6-hydroxylaminotoluene  (intracellular)
   Genes: BpOF4_01295 or BpOF4_01300

2. R08042, EC 1.-.-.-
   H2O + 2-hydroxylamino-4,6-dinitrotoluene + 2 NAD(+) <-> 2 H(+) + 2 NADH(2-) + 2,4,6-trinitrotoluene  (intracellular)
   Genes: BpOF4_11090

3. R08017, EC 1.-.-.-
   2 H(+) + 2 NADH(2-) + 2,4,6-trinitrotoluene <-> 4-hydroxylamino-2,6-dinitrotoluene + H2O + 2 NAD(+)  (intracellular)
   Genes: BpOF4_11090

4. R08014, EC 1.-.-.-, 1.7.1.-
   2 H(+) + 2,4,6-trinitrotoluene + 2 NADPH <-> 4-hydroxylamino-2,6-dinitrotoluene + H2O + 2 NADP(+)  (intracellular)
   Genes: BpOF4_11090

Genes: BpOF4_01295, BpOF4_01300, BpOF4_11090

Subsystem: Nitrotoluene degradation